One subsystem of PlantCoreMetabolism v2.0.0 (corihart/Thesis_code), a genome-scale metabolic model of an organism or community that the file does not name: 3 reactions.

reaction | equation | compartment | EC | gene rule | PMID
GLYOHMETRANS-RXN:NIL | L-Serine + Tetrahydrofolate <-> Glycine + H2O + METHYLENE-THF | cytoplasm | 2.1.2.1 | - | -
GLYOHMETRANS-RXN:NIL | L-Serine + Tetrahydrofolate <-> H2O + METHYLENE-THF + Glycine | mitochondrion | 2.1.2.1 | - | -
GLYOHMETRANS-RXN:NIL | Tetrahydrofolate + L-Serine <-> Glycine + H2O + METHYLENE-THF | plastid | 2.1.2.1 | - | -

Subsystem: formylTHFbiosynthesisI, formylTHFbiosynthesisII, folatetransformations, glycinebiosynthesisI, purinedegradationII(anaerobic), folatepolyglutamylationI, photorespiration